Path2Models BMID000000142446: Methane metabolism
Organism: Corynebacterium pseudotuberculosis Cp162
21 reactions and 26 genes.
The model assigns no subsystems; reactions are grouped by the KEGG pathway of their KEGG reaction, so a group may be only a fragment of its pathway. Arrows are two-way because the pipeline did not curate directions.

- D-fructofuranose 1,6-bisphosphate(4-) ⇌ D-glyceraldehyde 3-phosphate + glycerone phosphate in the intracellular. D-fructose-1,6-bisphosphate D-glyceraldehyde-3-phosphate-lyase (glycerone-phosphate-forming) (EC 4.1.2.13), encoded by Cp162_1836. KEGG R01068, R01070.
- H(+) + ADP + glycerone phosphate ⇌ ATP + glycerone in the intracellular. ATP:glycerone phosphotransferase (EC 2.7.1.29), encoded by Cp162_1057 or Cp162_1058. KEGG R01011.
- H(+) + D-fructofuranose 1,6-bisphosphate(4-) + ADP ⇌ ATP + beta-D-fructofuranose 6-phosphate(2-) in the intracellular. ATP:D-fructose-6-phosphate 1-phosphotransferase (EC 2.7.1.11), encoded by Cp162_0878 or Cp162_0737. KEGG R00756, R04779.
- H2O + D-fructofuranose 1,6-bisphosphate(4-) ⇌ beta-D-fructofuranose 6-phosphate(2-) + phosphate in the intracellular. D-Fructose-1,6-bisphosphate 1-phosphohydrolase (EC 3.1.3.11), encoded by Cp162_0737 or Cp162_0878. KEGG R00762, R04780.
- H(+) + NADH(2-) + oxaloacetate ⇌ NAD(+) + (S)-malate in the intracellular. (S)-malate:NAD+ oxidoreductase (EC 1.1.1.299, 1.1.1.37, 1.1.1.38), encoded by Cp162_1571. KEGG R00342.
- H(+) + NADH(2-) + 3-phospho-hydroxypyruvate ⇌ 3-phospho-D-glycerate + NAD(+) in the intracellular. 3-Phospho-D-glycerate:NAD+ 2-oxidoreductase (EC 1.1.1.95), encoded by Cp162_0894. KEGG R01513.
- 3-phospho-D-glycerate ⇌ 2-phospho-D-glycerate in the intracellular. 2-Phospho-D-glycerate 2,3-phosphomutase (EC 5.4.2.1, 5.4.2.4), encoded by Cp162_0255 or Cp162_1466 or Cp162_1553 or Cp162_1956. KEGG R01518.
- H2O + phosphoenolpyruvate ⇌ 2-phospho-D-glycerate in the intracellular. 2-phospho-D-glycerate hydro-lyase (phosphoenolpyruvate-forming) (EC 4.2.1.11), encoded by Cp162_0712. KEGG R00658.
- H(+) + NADH(2-) + formaldehyde ⇌ methanol + NAD(+) in the intracellular. methanol:NAD+ oxidoreductase (EC 1.1.1.244), encoded by Cp162_0178. KEGG R00605.
- hydrogen peroxide + formaldehyde ⇌ methanol + dioxygen in the intracellular. Methanol:oxygen oxidereductase (EC 1.1.3.13), encoded by Cp162_0178. KEGG R00608.
- 2 H(+) + 2 ferrocytochrome c + formaldehyde ⇌ methanol + 2 ferricytochrome c in the intracellular. methanol:ferricytochrome-c oxidoreductase (EC 1.1.2.7), encoded by Cp162_0178. KEGG R01146.
- 2-oxoglutarate + O-phospho-L-serine ⇌ 3-phospho-hydroxypyruvate + L-glutamate in the intracellular. 3-Phosphoserine:2-oxoglutarate aminotransferase (EC 2.6.1.52), encoded by Cp162_0601. KEGG R04173.
- H2O + O-phospho-L-serine ⇌ L-serine + phosphate in the intracellular. O-phospho-L-serine phosphohydrolase (EC 3.1.3.2, 3.1.3.26, 3.1.3.3, 3.1.3.8), encoded by Cp162_1641. KEGG R00582.
- (6R)-5,10-methylenetetrahydrofolate + H2O + glycine ⇌ L-serine + (6S)-5,6,7,8-tetrahydrofolate in the intracellular. 5,10-Methylenetetrahydrofolate:glycine hydroxymethyltransferase (EC 2.1.2.1), encoded by Cp162_0727 or Cp162_1438. KEGG R00945.
- H2O + glycine + 5,10-methylenetetrahydromethanopterin(3-) ⇌ L-serine + 5,6,7,8-tetrahydromethanopterin(3-) in the intracellular. 5,10-methylenetetrahydromethanopterin:glycine hydroxymethyltransferase (EC 2.1.2.-, 2.1.2.1), encoded by Cp162_0727. KEGG R09099.
- L-serine + glyoxylate ⇌ glycine + 3-hydroxypyruvate in the intracellular. L-Serine:glyoxylate aminotransferase (EC 2.6.1.45), encoded by Cp162_0727. KEGG R00588.
- CoA + acetyl phosphate(2-) ⇌ acetyl-CoA(4-) + phosphate in the intracellular. acetyl-CoA:phosphate acetyltransferase (EC 2.3.1.8), encoded by Cp162_1809. KEGG R00230.
- H(+) + CO(2) + reduced ferredoxin + acetyl-CoA(4-) ⇌ CoA + oxidized ferredoxin + pyruvate in the intracellular. pyruvate:ferredoxin 2-oxidoreductase (CoA-acetylating) (EC 1.2.7.-, 1.2.7.1), encoded by Cp162_0237 or Cp162_0249 or Cp162_0473 or Cp162_1476. KEGG R01196.
- H2O + pyruvate + ATP ⇌ 2 H(+) + AMP + phosphoenolpyruvate + phosphate in the intracellular. ATP:pyruvate,water phosphotransferase (EC 2.7.9.2), encoded by Cp162_1346. KEGG R00199.
- H(+) + oxaloacetate + phosphate ⇌ CO(2) + H2O + phosphoenolpyruvate in the intracellular. phosphate:oxaloacetate carboxy-lyase (adding phosphate;phosphoenolpyruvate-forming) (EC 4.1.1.31), encoded by Cp162_1101 or Cp162_1918. KEGG R00345.
- acetyl phosphate(2-) + ADP ⇌ acetate + ATP in the intracellular. ATP:acetate phosphotransferase (EC 2.7.2.1, 2.7.2.15), encoded by Cp162_1808. KEGG R00315.